GCF_902652195.1 (pascalaldo/bigg_models_data): Valine, leucine, and isoleucine metabolism
Organism: an organism or community that the file does not name
17 reactions and 15 genes.
The model file names no subsystems; reactions are grouped by the subsystem or pathway that their identifiers have in BiGG, VMH, KEGG or MetaCyc, so a group may be only a fragment of its pathway.

1. Dihydroxy-acid dehydratase (2,3-dihydroxy-3-methylbutanoate) (DHAD1), EC 4.2.1.9
   (R)-2,3-Dihydroxy-3-methylbutanoate => 3-Methyl-2-oxobutanoate + H2O  (cytosol)
   Genes: CLOINNGCF_902652195_09065

2. 2-isopropylmalate synthase (IPPS), EC 2.3.3.13
   3-Methyl-2-oxobutanoate + Acetyl-CoA + H2O => 3-Carboxy-3-hydroxy-4-methylpentanoate + CoA + H+  (cytosol)
   Genes: CLOINNGCF_902652195_06440

3. 2-isopropylmalate hydratase (IPPMIb), EC 4.2.1.33
   2-Isopropylmaleate + H2O <=> 3-Carboxy-3-hydroxy-4-methylpentanoate  (cytosol)
   Genes: CLOINNGCF_902652195_06430 and CLOINNGCF_902652195_06435

4. Valine transaminase (VALTA), EC 2.6.1.42, 2.6.1.6
   2-Oxoglutarate + L-Valine <=> 3-Methyl-2-oxobutanoate + L-Glutamate  (cytosol)
   Genes: CLOINNGCF_902652195_08395

5. Valine-pyruvate aminotransferase (VPAMTr), EC 2.6.1.66
   3-Methyl-2-oxobutanoate + L-Alanine <=> Pyruvate + L-Valine  (cytosol)
   Genes: CLOINNGCF_902652195_03800

6. 2-aceto-2-hydroxybutanoate synthase (ACHBS), EC 2.2.1.6
   2-Oxobutanoate + H+ + Pyruvate => (S)-2-Aceto-2-hydroxybutanoate + CO2  (cytosol)
   Genes: CLOINNGCF_902652195_09050 or CLOINNGCF_902652195_16675 or CLOINNGCF_902652195_16680 or (CLOINNGCF_902652195_09050 and CLOINNGCF_902652195_16675) or (CLOINNGCF_902652195_16675 and CLOINNGCF_902652195_16680)

7. Ketol-acid reductoisomerase (2-Acetolactate) (KARA2), EC 1.1.1.86
   (S)-2-Aceto-2-hydroxybutanoate + H+ + NADPH <=> (R)-2,3-Dihydroxy-3-methylpentanoate + NADP+  (cytosol)
   Genes: CLOINNGCF_902652195_09060

8. Dihydroxy-acid dehydratase (2,3-dihydroxy-3-methylpentanoate) (DHAD2), EC 4.2.1.9
   (R)-2,3-Dihydroxy-3-methylpentanoate => (S)-3-Methyl-2-oxopentanoate + H2O  (cytosol)
   Genes: CLOINNGCF_902652195_09065

9. Isoleucine transaminase (ILETA), EC 2.6.1.42
   2-Oxoglutarate + L-Isoleucine <=> (S)-3-Methyl-2-oxopentanoate + L-Glutamate  (cytosol)
   Genes: CLOINNGCF_902652195_08395

10. Leucine transaminase (LEUTA), EC 2.6.1.42, 2.6.1.6, 2.6.1.67
   2-Oxoglutarate + L-Leucine <=> 4-Methyl-2-oxopentanoate + L-Glutamate  (cytosol)
   Genes: CLOINNGCF_902652195_08395

11. Acetolactate synthase (ACLS), EC 2.2.1.6
   H+ + 2 Pyruvate => (S)-2-Acetolactate + CO2  (cytosol)
   Genes: CLOINNGCF_902652195_09050 or CLOINNGCF_902652195_16675 or CLOINNGCF_902652195_16680 or (CLOINNGCF_902652195_16675 and CLOINNGCF_902652195_16680)

12. Ketol-acid reductoisomerase (2,3-dihydroxy-3-methylbutanoate) (KARA1), EC 1.1.1.383, 1.1.1.86
   (R)-2,3-Dihydroxy-3-methylbutanoate + NADP+ <=> (S)-2-Acetolactate + H+ + NADPH  (cytosol)
   Genes: CLOINNGCF_902652195_09060

13. 3-isopropylmalate dehydrogenase (IPMD), EC 1.1.1.85
   3-Carboxy-2-hydroxy-4-methylpentanoate + NAD+ => 3-Carboxy-4-methyl-2-oxopentanoate + H+ + NADH  (cytosol)
   Genes: CLOINNGCF_902652195_06425 or CLOINNGCF_902652195_16140

14. 2-Oxo-4-methyl-3-carboxypentanoate decarboxylation (OMCDC), EC 1.1.1.85
   3-Carboxy-4-methyl-2-oxopentanoate + H+ => 4-Methyl-2-oxopentanoate + CO2  (cytosol)
   Genes: CLOINNGCF_902652195_06425 or CLOINNGCF_902652195_16140 (can also be spontaneous)

15. 3-isopropylmalate dehydratase (IPPMIa), EC 4.2.1.33
   3-Carboxy-2-hydroxy-4-methylpentanoate <=> 2-Isopropylmaleate + H2O  (cytosol)
   Genes: CLOINNGCF_902652195_06430 and CLOINNGCF_902652195_06435

16. MB2CFO
   FAD + 2-methylbutanoyl-CoA => Trans-2-Methylbut-2-enoyl-CoA + FADH2 + 4 H+  (cytosol)
   Genes: CLOINNGCF_902652195_20005

17. L-threonine deaminase (THRD_L), EC 4.3.1.19
   L-Threonine => 2-Oxobutanoate + Ammonium  (cytosol)
   Genes: CLOINNGCF_902652195_07325 or CLOINNGCF_902652195_09045

Genes: CLOINNGCF_902652195_09050, CLOINNGCF_902652195_16675, CLOINNGCF_902652195_16680, CLOINNGCF_902652195_09065, CLOINNGCF_902652195_08395, CLOINNGCF_902652195_06425, CLOINNGCF_902652195_16140, CLOINNGCF_902652195_06430, CLOINNGCF_902652195_06435, CLOINNGCF_902652195_06440, CLOINNGCF_902652195_09060, CLOINNGCF_902652195_20005, CLOINNGCF_902652195_07325, CLOINNGCF_902652195_09045, CLOINNGCF_902652195_03800